AGORA2 Clostridium butyricum DSM 10702: Transport, extracellular (part 1 of 2)
Organism: Clostridium butyricum DSM 10702
199 reactions and 212 genes.

1. S-Propane-1,2-diol facilitated transport (12PPDt)
   (S)-propane-1,2-diol [extracellular space] <=> (S)-propane-1,2-diol [cytosol]

2. 1,3-propanediol transporter via diffusion (13PPDt)
   Propane-1,3-diol [extracellular space] <=> Propane-1,3-diol [cytosol]

3. meso-2,6-Diaminoheptanedioate transport via proton symport, reversible (26DAPt2r)
   meso-2,6-Diaminoheptanedioate [extracellular space] + H+ [extracellular space] <=> meso-2,6-Diaminoheptanedioate [cytosol] + H+ [cytosol]

4. 4-aminobenzoic acid transport via proton symport (4ABZt2)
   4-Aminobenzoate [extracellular space] + H+ [extracellular space] => 4-Aminobenzoate [cytosol] + H+ [cytosol]

5. 5-Fluorouracil transport via Faciliated Diffusion (5FURAt)
   5-Fluorouracil [extracellular space] <=> 5-Fluorouracil [cytosol]

6. Acetaldehyde Reversible Transport (ACALDt)
   Acetaldehyde [extracellular space] <=> Acetaldehyde [cytosol]

7. N-Acetyl-D-glucosamine transport via PEP:Pyr PTS (ACGApts), EC 2.7.1.69
   N-acetyl-D-glucosamine [extracellular space] + Phosphoenolpyruvate [cytosol] => N-acetyl-D-glucosamine 6-phosphate(2-) [cytosol] + Pyruvate [cytosol]
   Genes: g.31994.CDS.3662 and g.31994.CDS.1242 and g.31994.CDS.63 and g.31994.CDS.3662

8. Transport of Pyruvate Reversible via Proton Symport (PYRt2r)
   H+ [extracellular space] + Pyruvate [extracellular space] <=> H+ [cytosol] + Pyruvate [cytosol]

9. acetate transporter (ACtr)
   Acetate [extracellular space] <=> Acetate [cytosol]

10. Adenosine Transport Cnt3 (ADNCNT3tc)
   Adenosine [extracellular space] + H+ [extracellular space] <=> Adenosine [cytosol] + H+ [cytosol]
   Genes: g.31994.CDS.2074 or g.31994.CDS.425

11. Adenosylcobalamin transport via ABC system (ADOCBLabc)
   Adenosylcobalamin [extracellular space] + ATP [cytosol] + H2O [cytosol] => Adenosylcobalamin [cytosol] + ADP [cytosol] + H+ [cytosol] + phosphate [cytosol]
   Genes: 1316931.3.3153_55.peg or 1316931.3.3154_56.peg or 1316931.3.3155_54.peg

12. L-alanyl-L-aspartate transport via ABC system (ALAASPabc)
   L-alanyl-L-aspartate [extracellular space] + ATP [cytosol] + H2O [cytosol] => ADP [cytosol] + L-alanyl-L-aspartate [cytosol] + H+ [cytosol] + phosphate [cytosol]
   Genes: (g.31994.CDS.1471 or g.31994.CDS.3386 or g.31994.CDS.734 or g.31994.CDS.3115) or (g.31994.CDS.3835 or g.31994.CDS.614 or g.31994.CDS.1551 or g.31994.CDS.2763 or g.31994.CDS.3076 or g.31994.CDS.3366) or (g.31994.CDS.994 or g.31994.CDS.3748 or g.31994.CDS.1083) or (g.31994.CDS.3190 or g.31994.CDS.1351 or g.31994.CDS.873)

13. L-alanyl-L-glutamine transport via ABC system (ALAGLNabc)
   L-alanyl-L-glutamine [extracellular space] + ATP [cytosol] + H2O [cytosol] => ADP [cytosol] + L-alanyl-L-glutamine [cytosol] + H+ [cytosol] + phosphate [cytosol]
   Genes: (g.31994.CDS.1471 or g.31994.CDS.3386 or g.31994.CDS.734 or g.31994.CDS.3115) or (g.31994.CDS.3835 or g.31994.CDS.614 or g.31994.CDS.1551 or g.31994.CDS.2763 or g.31994.CDS.3076 or g.31994.CDS.3366) or (g.31994.CDS.994 or g.31994.CDS.3748 or g.31994.CDS.1083) or (g.31994.CDS.3190 or g.31994.CDS.1351 or g.31994.CDS.873)

14. L-alanyl-L-glutamate transport via ABC system (ALAGLUabc)
   L-alanyl-L-glutamate [extracellular space] + ATP [cytosol] + H2O [cytosol] => ADP [cytosol] + L-alanyl-L-glutamate [cytosol] + H+ [cytosol] + phosphate [cytosol]
   Genes: (g.31994.CDS.1471 or g.31994.CDS.3386 or g.31994.CDS.734 or g.31994.CDS.3115) or (g.31994.CDS.3835 or g.31994.CDS.614 or g.31994.CDS.1551 or g.31994.CDS.2763 or g.31994.CDS.3076 or g.31994.CDS.3366) or (g.31994.CDS.994 or g.31994.CDS.3748 or g.31994.CDS.1083) or (g.31994.CDS.3190 or g.31994.CDS.1351 or g.31994.CDS.873)

15. L-alanylglycine transport via ABC system (ALAGLYabc)
   L-alanylglycine [extracellular space] + ATP [cytosol] + H2O [cytosol] => ADP [cytosol] + L-alanylglycine [cytosol] + H+ [cytosol] + phosphate [cytosol]
   Genes: (g.31994.CDS.1471 or g.31994.CDS.3386 or g.31994.CDS.734 or g.31994.CDS.3115) or (g.31994.CDS.3835 or g.31994.CDS.614 or g.31994.CDS.1551 or g.31994.CDS.2763 or g.31994.CDS.3076 or g.31994.CDS.3366) or (g.31994.CDS.994 or g.31994.CDS.3748 or g.31994.CDS.1083) or (g.31994.CDS.3190 or g.31994.CDS.1351 or g.31994.CDS.873)

16. L-alanyl-L-histidine transport via ABC system (ALAHISabc)
   L-alanyl-L-histidine [extracellular space] + ATP [cytosol] + H2O [cytosol] => ADP [cytosol] + L-alanyl-L-histidine [cytosol] + H+ [cytosol] + phosphate [cytosol]
   Genes: (g.31994.CDS.1471 or g.31994.CDS.3386 or g.31994.CDS.734 or g.31994.CDS.3115) or (g.31994.CDS.3835 or g.31994.CDS.614 or g.31994.CDS.1551 or g.31994.CDS.2763 or g.31994.CDS.3076 or g.31994.CDS.3366) or (g.31994.CDS.994 or g.31994.CDS.3748 or g.31994.CDS.1083) or (g.31994.CDS.3190 or g.31994.CDS.1351 or g.31994.CDS.873)

17. L-alanyl-L-leucine transport via ABC system (ALALEUabc)
   L-alanyl-L-leucine [extracellular space] + ATP [cytosol] + H2O [cytosol] => ADP [cytosol] + L-alanyl-L-leucine [cytosol] + H+ [cytosol] + phosphate [cytosol]
   Genes: (g.31994.CDS.1471 or g.31994.CDS.3386 or g.31994.CDS.734 or g.31994.CDS.3115) or (g.31994.CDS.3835 or g.31994.CDS.614 or g.31994.CDS.1551 or g.31994.CDS.2763 or g.31994.CDS.3076 or g.31994.CDS.3366) or (g.31994.CDS.994 or g.31994.CDS.3748 or g.31994.CDS.1083) or (g.31994.CDS.3190 or g.31994.CDS.1351 or g.31994.CDS.873)

18. L-alanyl-L-threonine transport via ABC system (ALATHRabc)
   L-alanyl-L-threonine [extracellular space] + ATP [cytosol] + H2O [cytosol] => ADP [cytosol] + L-alanyl-L-threonine [cytosol] + H+ [cytosol] + phosphate [cytosol]
   Genes: (g.31994.CDS.1471 or g.31994.CDS.3386 or g.31994.CDS.734 or g.31994.CDS.3115) or (g.31994.CDS.3835 or g.31994.CDS.614 or g.31994.CDS.1551 or g.31994.CDS.2763 or g.31994.CDS.3076 or g.31994.CDS.3366) or (g.31994.CDS.994 or g.31994.CDS.3748 or g.31994.CDS.1083) or (g.31994.CDS.3190 or g.31994.CDS.1351 or g.31994.CDS.873)

19. L-Alanine Reversible Transport via Proton Symport (ALAt2r)
   L-alanine [extracellular space] + H+ [extracellular space] <=> L-alanine [cytosol] + H+ [cytosol]
   Genes: g.31994.CDS.3940 or g.31994.CDS.934

20. Allatoin transport in via proton symport (ALLTNt2r)
   Allantoin [extracellular space] + H+ [extracellular space] <=> Allantoin [cytosol] + H+ [cytosol]
   Genes: g.31994.CDS.407

21. arbutin transport via PEP:Pyr PTS (ARBTpts)
   Arbutin [extracellular space] + Phosphoenolpyruvate [cytosol] => Arbutin 6-phosphate [cytosol] + Pyruvate [cytosol]
   Genes: g.31994.CDS.1242 and (g.31994.CDS.3285 or g.31994.CDS.3371 or g.31994.CDS.1739 or g.31994.CDS.3030) and g.31994.CDS.63 and (g.31994.CDS.3285 or g.31994.CDS.3371 or g.31994.CDS.1739 or g.31994.CDS.3030) and (g.31994.CDS.3285 or g.31994.CDS.3371 or g.31994.CDS.1739 or g.31994.CDS.3030)

22. L-arabinose transport via ABC system (ARBabc), EC 3.6.3.17
   L-arabinose [extracellular space] + ATP [cytosol] + H2O [cytosol] => ADP [cytosol] + L-arabinose [cytosol] + H+ [cytosol] + phosphate [cytosol]
   Genes: g.31994.CDS.2749 or g.31994.CDS.2819 or g.31994.CDS.2896 or (g.31994.CDS.1525 or g.31994.CDS.1002) or (g.31994.CDS.2929 and (g.31994.CDS.3955 or g.31994.CDS.2994) and (g.31994.CDS.2828 or g.31994.CDS.3731 or g.31994.CDS.1094 or g.31994.CDS.645))

23. L-asparagine reversible transport via proton symport (ASNt2r)
   L-asparagine [extracellular space] + H+ [extracellular space] <=> L-asparagine [cytosol] + H+ [cytosol]

24. Biotin transport via ABC system (BTNabc)
   ATP [cytosol] + Biotin [extracellular space] + H2O [cytosol] => ADP [cytosol] + Biotin [cytosol] + H+ [cytosol] + phosphate [cytosol]
   Genes: 1316931.3.3541_16.peg or 1316931.3.414_16.peg

25. butanesulfonate transport via ABC system (BUTSO3abc)
   ATP [cytosol] + butanesulfonate [extracellular space] + H2O [cytosol] => ADP [cytosol] + butanesulfonate [cytosol] + H+ [cytosol] + phosphate [cytosol]
   Genes: unknown genes and g.31994.CDS.1168

26. Butyrate Transport via Proton Symport, Reversible (BUTt2r)
   Butyrate [extracellular space] + H+ [extracellular space] <=> Butyrate [cytosol] + H+ [cytosol]

27. Lysine/Cadaverine antiporter (CADVt)
   1,5-Diaminopentane [cytosol] + H+ [extracellular space] + L-lysine [extracellular space] <=> 1,5-Diaminopentane [extracellular space] + H+ [cytosol] + L-lysine [cytosol]
   Genes: g.31994.CDS.1044

28. Calcium transport via proton antiport, irreversible (CAt4i)
   calcium(2+) [extracellular space] + H+ [cytosol] => calcium(2+) [cytosol] + H+ [extracellular space]
   Genes: g.31994.CDS.2408

29. Cob(1)alamin transport via ABC system (CBL1abc), EC 3.6.3.33
   ATP [cytosol] + Cob(I)alamin [extracellular space] + H2O [cytosol] => ADP [cytosol] + Cob(I)alamin [cytosol] + H+ [cytosol] + phosphate [cytosol]
   Genes: unknown gene and g.31994.CDS.3417 and g.31994.CDS.3202 and g.31994.CDS.3095

30. Cob(II)alamin transport via ABC system (CBL2abc)
   ATP [cytosol] + Cob(II)alamin [extracellular space] + H2O [cytosol] => ADP [cytosol] + Cob(II)alamin [cytosol] + H+ [cytosol] + phosphate [cytosol]
   Genes: g.31994.CDS.3417 and g.31994.CDS.3202 and g.31994.CDS.3095

31. cadmium transport out via ABC system (CD2abc1), EC 3.6.3.3, 3.6.3.46
   ATP [cytosol] + Cadmium [cytosol] + H2O [cytosol] => ADP [cytosol] + Cadmium [extracellular space] + H+ [cytosol] + phosphate [cytosol]
   Genes: g.31994.CDS.4029 or g.31994.CDS.1689 or g.31994.CDS.573

32. cellobiose transport via PEPPyr PTS (CELBpts)
   cellobiose [extracellular space] + Phosphoenolpyruvate [cytosol] => 6-Phospho-beta-D-glucosyl-(1,4)-D-glucose [cytosol] + Pyruvate [cytosol]
   Genes: (g.31994.CDS.2555 or g.31994.CDS.1672 or g.31994.CDS.3701 or g.31994.CDS.1621 or g.31994.CDS.1293) or ((g.31994.CDS.3206 or g.31994.CDS.2198 or g.31994.CDS.1742 or g.31994.CDS.1556 or g.31994.CDS.2016) and (g.31994.CDS.2448 or g.31994.CDS.663 or g.31994.CDS.2439 or g.31994.CDS.3376 or g.31994.CDS.1490 or g.31994.CDS.1233 or g.31994.CDS.3362))

33. L-cysteinylglycine transport via ABC system (CGLYabc)
   ATP [cytosol] + L-cysteinylglycine [extracellular space] + H2O [cytosol] => ADP [cytosol] + L-cysteinylglycine [cytosol] + H+ [cytosol] + phosphate [cytosol]
   Genes: (g.31994.CDS.1471 or g.31994.CDS.3386 or g.31994.CDS.734 or g.31994.CDS.3115) or (g.31994.CDS.3835 or g.31994.CDS.614 or g.31994.CDS.1551 or g.31994.CDS.2763 or g.31994.CDS.3076 or g.31994.CDS.3366) or (g.31994.CDS.994 or g.31994.CDS.3748 or g.31994.CDS.1083) or (g.31994.CDS.3190 or g.31994.CDS.1351 or g.31994.CDS.873)

34. CO2 Transporter via Diffusion (CO2t)
   CO2 [extracellular space] <=> CO2 [cytosol]

35. cobalt transport in/out via permease (no H+) (COBALTt5)
   Co2+ [cytosol] <=> Co2+ [extracellular space]
   Genes: g.31994.CDS.2512

36. chromate transport out via proton antiport (CRO4t3)
   chromate [cytosol] + H+ [extracellular space] <=> chromate [extracellular space] + H+ [cytosol]
   Genes: g.31994.CDS.83 or g.31994.CDS.3213 or g.31994.CDS.210

37. cytosine transport in via proton symport (CSNt2)
   cytosine [extracellular space] + H+ [extracellular space] => cytosine [cytosol] + H+ [cytosol]
   Genes: g.31994.CDS.407

38. L-cysteine reversible transport via proton symport (CYSt2r)
   L-cysteine [extracellular space] + H+ [extracellular space] <=> L-cysteine [cytosol] + H+ [cytosol]

39. Cytidine Transport in via Proton Symport, Reversible (CYTDt2r)
   Cytidine [extracellular space] + H+ [extracellular space] <=> Cytidine [cytosol] + H+ [cytosol]
   Genes: g.31994.CDS.2074 or g.31994.CDS.425

40. deoxyadenosine transport in via proton symport reversible (DADNt2r)
   2-deoxyadenosine [extracellular space] + H+ [extracellular space] <=> 2-deoxyadenosine [cytosol] + H+ [cytosol]
   Genes: unknown gene and (g.31994.CDS.2074 or g.31994.CDS.425)

41. D-Alanine Transport via Proton Symport (DALAt2r)
   D-alanine [extracellular space] + H+ [extracellular space] <=> D-alanine [cytosol] + H+ [cytosol]
   Genes: g.31994.CDS.3940 or g.31994.CDS.934

42. deoxycytidine transport in via proton symport reversible (DCYTt2r)
   Deoxycytidine [extracellular space] + H+ [extracellular space] <=> Deoxycytidine [cytosol] + H+ [cytosol]
   Genes: g.31994.CDS.2074 or g.31994.CDS.425

43. Dextrin uptake via ABC transporter (DEXTRINabc)
   ATP [cytosol] + Dextrin [extracellular space] + H2O [cytosol] => ADP [cytosol] + Dextrin [cytosol] + H+ [cytosol] + phosphate [cytosol]

44. Gemcitabine (2,2-difluorodeoxycytidine) Purine nucleoside ABC transporter (DFDCYTDabc)
   ATP [cytosol] + Gemcitabine [extracellular space] + H2O [cytosol] => ADP [cytosol] + Gemcitabine [cytosol] + H+ [cytosol] + phosphate [cytosol]

45. 2,2-Difluorodeoxyuridine export (DFDURIte)
   2,2-Difluorodeoxyuridine [cytosol] => 2,2-Difluorodeoxyuridine [extracellular space]

46. deoxyguanosine transport in via proton symport (DGSNt2)
   Deoxyguanosine [extracellular space] + H+ [extracellular space] => Deoxyguanosine [cytosol] + H+ [cytosol]
   Genes: g.31994.CDS.2074 or g.31994.CDS.425

47. 5,6-Dihydro 5-Fluoro Uracil Transport via Faciliated Diffusion (DH5FURAt)
   5,6-Dihydro-5-fluorouracil [extracellular space] <=> 5,6-Dihydro-5-fluorouracil [cytosol]

48. deoxyinosine transport in via proton symport (DINSt2)
   Deoxyinosine [extracellular space] + H+ [extracellular space] => Deoxyinosine [cytosol] + H+ [cytosol]
   Genes: g.31994.CDS.2074 or g.31994.CDS.425

49. Deoxyribose transport via ABC system (DRIBabc)
   ATP [cytosol] + 2-deoxy-D-ribose [extracellular space] + H2O [cytosol] => ADP [cytosol] + 2-deoxy-D-ribose [cytosol] + H+ [cytosol] + phosphate [cytosol]
   Genes: g.31994.CDS.2475 and g.31994.CDS.2811 and g.31994.CDS.2881 and g.31994.CDS.2210

50. deoxyuridine transport in via proton symport (DURIt2)
   Deoxyuridine [extracellular space] + H+ [extracellular space] => Deoxyuridine [cytosol] + H+ [cytosol]
   Genes: g.31994.CDS.2074 or g.31994.CDS.425

51. D-Lactate Transport via Proton Symport (D_LACt2)
   H+ [extracellular space] + D-lactate [extracellular space] <=> H+ [cytosol] + D-lactate [cytosol]

52. ethanesulfonate transport via ABC system (ETHSO3abc)
   ATP [cytosol] + ethanesulfonate [extracellular space] + H2O [cytosol] => ADP [cytosol] + ethanesulfonate [cytosol] + H+ [cytosol] + phosphate [cytosol]
   Genes: unknown genes and g.31994.CDS.1168

53. ethanol reversible transport via proton symport (ETOHt2r)
   Ethanol [extracellular space] + H+ [extracellular space] <=> Ethanol [cytosol] + H+ [cytosol]

54. Fucose 1-phosphate transport via phosphate antiport (F1PPt)
   L-Fucose 1-phosphate [extracellular space] + 2 phosphate [cytosol] <=> L-Fucose 1-phosphate [cytosol] + 2 phosphate [extracellular space]
   Genes: g.31994.CDS.3815

55. iron (II) transport via ABC system (FE2abc)
   ATP [cytosol] + Fe2+ [extracellular space] + H2O [cytosol] => ADP [cytosol] + Fe2+ [cytosol] + H+ [cytosol] + phosphate [cytosol]
   Genes: g.31994.CDS.2323 or g.31994.CDS.1099 or g.31994.CDS.3134

56. iron (III) transport via ABC system (FE3abc), EC 3.6.3.30
   ATP [cytosol] + Fe3+ [extracellular space] + H2O [cytosol] => ADP [cytosol] + Fe3+ [cytosol] + H+ [cytosol] + phosphate [cytosol]

57. Ferrichrome transport via ABC module (FECRMabc)
   ATP [cytosol] + Ferrichrome [extracellular space] + H2O [cytosol] => ADP [cytosol] + Ferrichrome [cytosol] + H+ [cytosol] + phosphate [cytosol]
   Genes: unknown genes and g.31994.CDS.1944

58. formate transport via diffusion (FORt)
   Formate [extracellular space] <=> Formate [cytosol]

59. D-fructose transport via PEP:Pyr PTS (FRUpts)
   D-Fructose [extracellular space] + Phosphoenolpyruvate [cytosol] => D-Fructose 1-phosphate [cytosol] + Pyruvate [cytosol]
   Genes: g.31994.CDS.1242 and g.31994.CDS.63 and g.31994.CDS.2402 and g.31994.CDS.2402 and g.31994.CDS.2402

60. D-fructose transport in via proton symport reversible (FRUt2r)
   D-Fructose [extracellular space] + H+ [extracellular space] <=> D-Fructose [cytosol] + H+ [cytosol]

61. fumarate irreversible transport via symport (FUMt2)
   Fumarate [extracellular space] + H+ [extracellular space] => Fumarate [cytosol] + H+ [cytosol]

62. Glucose-6-phosphate transport via phosphate antiport (G6Pt6_2)
   D-Glucose 6-phosphate [extracellular space] + 2 phosphate [cytosol] => D-Glucose 6-phosphate [cytosol] + 2 phosphate [extracellular space]
   Genes: g.31994.CDS.3815

63. Galactitol transport via PEP:Pyr PTS (GALTpts)
   galactitol [extracellular space] + Phosphoenolpyruvate [cytosol] => Galactitol 1-phosphate [cytosol] + Pyruvate [cytosol]
   Genes: g.31994.CDS.2417 and g.31994.CDS.1242 and g.31994.CDS.63 and g.31994.CDS.2207 and g.31994.CDS.2205

64. galacturonate transport in via proton symport (GALURt2r)
   D-Galacturonate [cytosol] + H+ [cytosol] <=> D-Galacturonate [extracellular space] + H+ [extracellular space]

65. D-galactose transport via ABC system (GALabc), EC 3.6.3.17
   ATP [cytosol] + D-Galactose [extracellular space] + H2O [cytosol] => ADP [cytosol] + D-Galactose [cytosol] + H+ [cytosol] + phosphate [cytosol]
   Genes: unknown genes and (g.31994.CDS.2250 or g.31994.CDS.3667 or g.31994.CDS.1075 or g.31994.CDS.242)

66. Galactose Transport (Uniport) (GALt1r)
   D-Galactose [extracellular space] <=> D-Galactose [cytosol]

67. D-glucosamine transport via PEP:Pyr PTS (GAMpts)
   D-Glucosamine [extracellular space] + Phosphoenolpyruvate [cytosol] => D-Glucosamine 6-phosphate [cytosol] + Pyruvate [cytosol]
   Genes: g.31994.CDS.1242 and g.31994.CDS.63

68. D-glucose transport via ABC system (GLCabc), EC 3.6.3.17
   ATP [cytosol] + D-glucose [extracellular space] + H2O [cytosol] => ADP [cytosol] + D-glucose [cytosol] + H+ [cytosol] + phosphate [cytosol]
   Genes: (g.31994.CDS.1525 or g.31994.CDS.1002) or (g.31994.CDS.2929 and (g.31994.CDS.3955 or g.31994.CDS.2994) and (g.31994.CDS.2828 or g.31994.CDS.3731 or g.31994.CDS.1094 or g.31994.CDS.645))

69. D-glucose transport via PEP:Pyr PTS (GLCpts)
   D-glucose [extracellular space] + Phosphoenolpyruvate [cytosol] => D-Glucose 6-phosphate [cytosol] + Pyruvate [cytosol]
   Genes: (g.31994.CDS.154 and g.31994.CDS.1242 and g.31994.CDS.154 and g.31994.CDS.63 and g.31994.CDS.154) or ((g.31994.CDS.109 or g.31994.CDS.3864) and (g.31994.CDS.109 or g.31994.CDS.3864)) or (g.31994.CDS.154 and g.31994.CDS.154 and g.31994.CDS.154)

70. L-glutamine transport via ABC system (GLNabc), EC 3.6.3.21
   ATP [cytosol] + L-glutamine [extracellular space] + H2O [cytosol] => ADP [cytosol] + L-glutamine [cytosol] + H+ [cytosol] + phosphate [cytosol]
   Genes: (g.31994.CDS.254 or g.31994.CDS.2217) and g.31994.CDS.709 and g.31994.CDS.254

71. L-glutamate transport via proton symport, reversible (GLUt2r)
   L-glutamate [extracellular space] + H+ [extracellular space] <=> L-glutamate [cytosol] + H+ [cytosol]
   Genes: g.31994.CDS.1132

72. Glycyl-L-asparagine transport via ABC system (GLYASNabc)
   ATP [cytosol] + Glycyl-L-asparagine [extracellular space] + H2O [cytosol] => ADP [cytosol] + Glycyl-L-asparagine [cytosol] + H+ [cytosol] + phosphate [cytosol]
   Genes: (g.31994.CDS.1471 or g.31994.CDS.3386 or g.31994.CDS.734 or g.31994.CDS.3115) or (g.31994.CDS.3835 or g.31994.CDS.614 or g.31994.CDS.1551 or g.31994.CDS.2763 or g.31994.CDS.3076 or g.31994.CDS.3366) or (g.31994.CDS.994 or g.31994.CDS.3748 or g.31994.CDS.1083) or (g.31994.CDS.3190 or g.31994.CDS.1351 or g.31994.CDS.873)

73. Glycyl-L-aspartate transport via ABC system (GLYASPabc)
   ATP [cytosol] + Glycyl-L-aspartate [extracellular space] + H2O [cytosol] => ADP [cytosol] + Glycyl-L-aspartate [cytosol] + H+ [cytosol] + phosphate [cytosol]
   Genes: (g.31994.CDS.1471 or g.31994.CDS.3386 or g.31994.CDS.734 or g.31994.CDS.3115) or (g.31994.CDS.3835 or g.31994.CDS.614 or g.31994.CDS.1551 or g.31994.CDS.2763 or g.31994.CDS.3076 or g.31994.CDS.3366) or (g.31994.CDS.994 or g.31994.CDS.3748 or g.31994.CDS.1083) or (g.31994.CDS.3190 or g.31994.CDS.1351 or g.31994.CDS.873)

74. Glycine betaine transport via ABC system (GLYBabc)
   ATP [cytosol] + glycine betaine [extracellular space] + H2O [cytosol] => ADP [cytosol] + glycine betaine [cytosol] + H+ [cytosol] + phosphate [cytosol]
   Genes: g.31994.CDS.2024

75. sn-Glycerol 3-phosphate transport via ABC system (GLYC3Pabc), EC 3.6.3.20
   ATP [cytosol] + Glycerol 3-phosphate [extracellular space] + H2O [cytosol] => ADP [cytosol] + Glycerol 3-phosphate [cytosol] + H+ [cytosol] + phosphate [cytosol]
   Genes: g.31994.CDS.3580 or g.31994.CDS.3819 or (g.31994.CDS.1571 or g.31994.CDS.1638 or g.31994.CDS.3114)

76. Gly-Cys ABC transporter (GLYCYSabc)
   ATP [cytosol] + Gly-Cys [extracellular space] + H2O [cytosol] => ADP [cytosol] + Gly-Cys [cytosol] + H+ [cytosol] + phosphate [cytosol]
   Genes: (g.31994.CDS.1471 or g.31994.CDS.3386 or g.31994.CDS.734 or g.31994.CDS.3115) or (g.31994.CDS.3835 or g.31994.CDS.614 or g.31994.CDS.1551 or g.31994.CDS.2763 or g.31994.CDS.3076 or g.31994.CDS.3366) or (g.31994.CDS.994 or g.31994.CDS.3748 or g.31994.CDS.1083) or (g.31994.CDS.3190 or g.31994.CDS.1351 or g.31994.CDS.873)

77. Glycerol Transport via Channel (GLYCt)
   Glycerol [cytosol] <=> Glycerol [extracellular space]
   Genes: g.31994.CDS.441

78. Glycyl-L-glutamine transport via ABC system (GLYGLNabc)
   ATP [cytosol] + Glycyl-L-glutamine [extracellular space] + H2O [cytosol] => ADP [cytosol] + Glycyl-L-glutamine [cytosol] + H+ [cytosol] + phosphate [cytosol]
   Genes: (g.31994.CDS.1471 or g.31994.CDS.3386 or g.31994.CDS.734 or g.31994.CDS.3115) or (g.31994.CDS.3835 or g.31994.CDS.614 or g.31994.CDS.1551 or g.31994.CDS.2763 or g.31994.CDS.3076 or g.31994.CDS.3366) or (g.31994.CDS.994 or g.31994.CDS.3748 or g.31994.CDS.1083) or (g.31994.CDS.3190 or g.31994.CDS.1351 or g.31994.CDS.873)

79. Glycyl-L-glutamate transport via ABC system (GLYGLUabc)
   ATP [cytosol] + Glycyl-L-glutamate [extracellular space] + H2O [cytosol] => ADP [cytosol] + Glycyl-L-glutamate [cytosol] + H+ [cytosol] + phosphate [cytosol]
   Genes: (g.31994.CDS.1471 or g.31994.CDS.3386 or g.31994.CDS.734 or g.31994.CDS.3115) or (g.31994.CDS.3835 or g.31994.CDS.614 or g.31994.CDS.1551 or g.31994.CDS.2763 or g.31994.CDS.3076 or g.31994.CDS.3366) or (g.31994.CDS.994 or g.31994.CDS.3748 or g.31994.CDS.1083) or (g.31994.CDS.3190 or g.31994.CDS.1351 or g.31994.CDS.873)

80. Transport of Glycylleucine by the Apical Pept1 Amino Acid Transporters (GLYLEUPEPT1tc)
   Glycylleucine [extracellular space] + H+ [extracellular space] => Glycylleucine [cytosol] + H+ [cytosol]
   Genes: (g.31994.CDS.1471 or g.31994.CDS.3386 or g.31994.CDS.734 or g.31994.CDS.3115) or (g.31994.CDS.3835 or g.31994.CDS.614 or g.31994.CDS.1551 or g.31994.CDS.2763 or g.31994.CDS.3076 or g.31994.CDS.3366) or (g.31994.CDS.994 or g.31994.CDS.3748 or g.31994.CDS.1083) or (g.31994.CDS.3190 or g.31994.CDS.1351 or g.31994.CDS.873)

81. Glycyl-L-methionine transport via ABC system (GLYMETabc)
   ATP [cytosol] + Glycyl-L-methionine [extracellular space] + H2O [cytosol] => ADP [cytosol] + Glycyl-L-methionine [cytosol] + H+ [cytosol] + phosphate [cytosol]
   Genes: (g.31994.CDS.1471 or g.31994.CDS.3386 or g.31994.CDS.734 or g.31994.CDS.3115) or (g.31994.CDS.3835 or g.31994.CDS.614 or g.31994.CDS.1551 or g.31994.CDS.2763 or g.31994.CDS.3076 or g.31994.CDS.3366) or (g.31994.CDS.994 or g.31994.CDS.3748 or g.31994.CDS.1083) or (g.31994.CDS.3190 or g.31994.CDS.1351 or g.31994.CDS.873)

82. Glycyl-L-phenylalanine transport via ABC system (GLYPHEabc)
   ATP [cytosol] + Glycylphenylalanine [extracellular space] + H2O [cytosol] => ADP [cytosol] + Glycylphenylalanine [cytosol] + H+ [cytosol] + phosphate [cytosol]
   Genes: (g.31994.CDS.1471 or g.31994.CDS.3386 or g.31994.CDS.734 or g.31994.CDS.3115) or (g.31994.CDS.3835 or g.31994.CDS.614 or g.31994.CDS.1551 or g.31994.CDS.2763 or g.31994.CDS.3076 or g.31994.CDS.3366) or (g.31994.CDS.994 or g.31994.CDS.3748 or g.31994.CDS.1083) or (g.31994.CDS.3190 or g.31994.CDS.1351 or g.31994.CDS.873)

83. Glycyl-L-proline transport via ABC system (GLYPROabc)
   ATP [cytosol] + Glycylproline [extracellular space] + H2O [cytosol] => ADP [cytosol] + Glycylproline [cytosol] + H+ [cytosol] + phosphate [cytosol]
   Genes: (g.31994.CDS.1471 or g.31994.CDS.3386 or g.31994.CDS.734 or g.31994.CDS.3115) or (g.31994.CDS.3835 or g.31994.CDS.614 or g.31994.CDS.1551 or g.31994.CDS.2763 or g.31994.CDS.3076 or g.31994.CDS.3366) or (g.31994.CDS.994 or g.31994.CDS.3748 or g.31994.CDS.1083) or (g.31994.CDS.3190 or g.31994.CDS.1351 or g.31994.CDS.873)

84. Glycyl-L-tyrosine transport via ABC system (GLYTYRabc)
   ATP [cytosol] + Glycyl-L-tyrosine [extracellular space] + H2O [cytosol] => ADP [cytosol] + Glycyl-L-tyrosine [cytosol] + H+ [cytosol] + phosphate [cytosol]
   Genes: (g.31994.CDS.1471 or g.31994.CDS.3386 or g.31994.CDS.734 or g.31994.CDS.3115) or (g.31994.CDS.3835 or g.31994.CDS.614 or g.31994.CDS.1551 or g.31994.CDS.2763 or g.31994.CDS.3076 or g.31994.CDS.3366) or (g.31994.CDS.994 or g.31994.CDS.3748 or g.31994.CDS.1083) or (g.31994.CDS.3190 or g.31994.CDS.1351 or g.31994.CDS.873)

85. guanine transport in via proton symport (GUAt2)
   Guanine [extracellular space] + H+ [extracellular space] => Guanine [cytosol] + H+ [cytosol]

86. H2O Transport via Diffusion (H2Ot)
   H2O [extracellular space] <=> H2O [cytosol]

87. h2s transport (diffusion) (H2St)
   Hydrogen sulfide [extracellular space] <=> Hydrogen sulfide [cytosol]

88. hydrogen transport (H2td)
   Hydrogen [cytosol] <=> Hydrogen [extracellular space]

89. hexanesulfonate transport via ABC system (HEXSabc)
   ATP [cytosol] + H2O [cytosol] + hexanesulfonate [extracellular space] => ADP [cytosol] + H+ [cytosol] + hexanesulfonate [cytosol] + phosphate [cytosol]
   Genes: unknown genes and g.31994.CDS.1168